Reactions with no subsystem in an organism or community that the file does not name (part 77 of 453)
Subsystem of ATLASmodel_new (apachecolab/GEM-Generation-Pipeline), a genome-scale metabolic model of an organism or community that the file does not name. It holds 133845 reactions.

16496. R13804
   NADPH + Oxygen + H+ + PS-5 <=> H2O + NADP+|NADP|Nicotinamideadenine dinucleotide phosphate|beta-Nicotinamideadenine dinucleotide phosphate|TPN|Triphosphopyridinenucleotide| + Epithienamycin A

16497. R16033
   NADH|DPNH|Reducednicotinamide adenine dinucleotide| + Oxygen + H+ + PS-5 <=> H2O + NAD+|NAD|Nicotinamideadenine dinucleotide|DPN|Diphosphopyridinenucleotide|Nadide| + Epithienamycin A

16498. R20224
   Oxygen + 2 H+ + PS-5 <=> H2O + Epithienamycin A

16499. R21484
   NADH|DPNH|Reducednicotinamide adenine dinucleotide| + Oxygen + H+ + Epithienamycin A <=> 2 H2O + NAD+|NAD|Nicotinamideadenine dinucleotide|DPN|Diphosphopyridinenucleotide|Nadide| + Epithienamycin B

16500. R113896
   3'-Phosphoadenylyl sulfate|3'-Phosphoadenosine5'-phosphosulfate|3'-Phospho-5'-adenylylsulfate|PAPS| + Epithienamycin B <=> Adenosine 3',5'-bisphosphate + Epithienamycin E

16501. R62528
   ATP + Adenosine 3',5'-bisphosphate <=> 3'-AMP + Adenosine tetraphosphate

16502. R62487
   ATP + 3'-AMP <=> Adenosine + Adenosine tetraphosphate

16503. R12707
   NADPH + Oxygen + H+ + 5'-Deoxyadenosine <=> H2O + NADP+|NADP|Nicotinamideadenine dinucleotide phosphate|beta-Nicotinamideadenine dinucleotide phosphate|TPN|Triphosphopyridinenucleotide| + Adenosine

16504. R13046
   NADPH + Oxygen + H+ + Cordycepin <=> H2O + NADP+|NADP|Nicotinamideadenine dinucleotide phosphate|beta-Nicotinamideadenine dinucleotide phosphate|TPN|Triphosphopyridinenucleotide| + Adenosine

16505. R14090
   NADPH + Oxygen + H+ + Deoxyadenosine <=> H2O + NADP+|NADP|Nicotinamideadenine dinucleotide phosphate|beta-Nicotinamideadenine dinucleotide phosphate|TPN|Triphosphopyridinenucleotide| + Adenosine

16506. R15187
   NADH|DPNH|Reducednicotinamide adenine dinucleotide| + Oxygen + H+ + Cordycepin <=> H2O + NAD+|NAD|Nicotinamideadenine dinucleotide|DPN|Diphosphopyridinenucleotide|Nadide| + Adenosine

16507. R16626
   NADH|DPNH|Reducednicotinamide adenine dinucleotide| + Oxygen + H+ + Deoxyadenosine <=> H2O + NAD+|NAD|Nicotinamideadenine dinucleotide|DPN|Diphosphopyridinenucleotide|Nadide| + Adenosine

16508. R16894
   H2O + NAD+|NAD|Nicotinamideadenine dinucleotide|DPN|Diphosphopyridinenucleotide|Nadide| + Adenosine <=> NADH|DPNH|Reducednicotinamide adenine dinucleotide| + Oxygen + H+ + 5'-Deoxyadenosine

16509. R22105
   NADH|DPNH|Reducednicotinamide adenine dinucleotide| + H+ + Adenosine <=> H2O + NAD+|NAD|Nicotinamideadenine dinucleotide|DPN|Diphosphopyridinenucleotide|Nadide| + 5'-Deoxyadenosine

16510. R11485
   NADH|DPNH|Reducednicotinamide adenine dinucleotide| + Oxygen + H+ + Peptide 2-[3-carboxy-3-(dimethylammonio)propyl]-L-histidine <=> H2O + NAD+|NAD|Nicotinamideadenine dinucleotide|DPN|Diphosphopyridinenucleotide|Nadide| + Formaldehyde + Peptide 2-[3-carboxy-3-(methylammonio)propyl]-L-histidine

16511. R11486
   NADH|DPNH|Reducednicotinamide adenine dinucleotide| + Oxygen + H+ + Tuberculostearic acid <=> H2O + NAD+|NAD|Nicotinamideadenine dinucleotide|DPN|Diphosphopyridinenucleotide|Nadide| + Formaldehyde + Octadecanoic acid

16512. R9595
   Oxygen + Octadecanoic acid <=> Hydrogen peroxide|H2O2|Oxydol| + (9Z)-Octadecenoic acid

16513. R9120
   H2O + Oxygen + UDP-kanosamine <=> Ammonia + Hydrogen peroxide|H2O2|Oxydol| + UDP-3-ketoglucose

16514. R9124
   H2O + Oxygen + Lycoramine <=> Hydrogen peroxide|H2O2|Oxydol| + Formaldehyde + Epinorlycoramine

16515. R9128
   H2O + Oxygen + dTDP-3-amino-2,3,6-trideoxy-D-threo-hexopyranos-4-ulose <=> Ammonia + Hydrogen peroxide|H2O2|Oxydol| + dTDP-3,4-dioxo-2,6-dideoxy-D-glucose

16516. R9131
   H2O + Oxygen + dTDP-beta-L-daunosamine <=> Ammonia + Hydrogen peroxide|H2O2|Oxydol| + dTDP-2,6-dideoxy-L-erythro-hexos-3-ulose

16517. R9134
   H2O + Oxygen + (S)-F-Willardiine <=> Hydrogen peroxide|H2O2|Oxydol| + 5-FU + 2-Aminomalonate semialdehyde

16518. R9148
   H2O + Oxygen + Dicyclohexylamine <=> Hydrogen peroxide|H2O2|Oxydol| + Cyclohexanone + Cyclohexylamine

16519. R9149
   H2O + Oxygen + Tetraethylenepentamine <=> Hydrogen peroxide|H2O2|Oxydol| + Aminoacetaldehyde + Trientine

16520. R9159
   H2O + Oxygen + N-Acetyl-L-citrulline <=> Hydrogen peroxide|H2O2|Oxydol| + Urea + N-Acetyl-L-glutamate 5-semialdehyde

16521. R9905
   Urea + N-Acetyl-L-glutamate 5-semialdehyde + FADH2 <=> H2O + FAD + N-Acetyl-L-citrulline

16522. R41282
   Acetyl-CoA|Acetylcoenzyme A| + L-Citrulline <=> CoA|CoenzymeA|CoA-SH| + N-Acetyl-L-citrulline

16523. R27742
   CoA|CoenzymeA|CoA-SH| + 3-Oxooctanoyl-[acp] <=> Acetyl-[acyl-carrier protein] + Hexanoyl-CoA

16524. R27745
   CoA|CoenzymeA|CoA-SH| + 3-Oxotetradecanoyl-[acp] <=> Lauroyl-CoA + Acetyl-[acyl-carrier protein]

16525. R14161
   NADPH + Oxygen + H+ + Lauroyl-CoA <=> H2O + NADP+|NADP|Nicotinamideadenine dinucleotide phosphate|beta-Nicotinamideadenine dinucleotide phosphate|TPN|Triphosphopyridinenucleotide| + (S)-3-Hydroxydodecanoyl-CoA

16526. R16821
   NADH|DPNH|Reducednicotinamide adenine dinucleotide| + Oxygen + H+ + Lauroyl-CoA <=> H2O + NAD+|NAD|Nicotinamideadenine dinucleotide|DPN|Diphosphopyridinenucleotide|Nadide| + (S)-3-Hydroxydodecanoyl-CoA

16527. R11488
   NADH|DPNH|Reducednicotinamide adenine dinucleotide| + Oxygen + H+ + Dinophysistoxin 1 <=> H2O + NAD+|NAD|Nicotinamideadenine dinucleotide|DPN|Diphosphopyridinenucleotide|Nadide| + Formaldehyde + Okadaic acid

16528. R23738
   S-Adenosyl-L-methionine|S-Adenosylmethionine|AdoMet|SAM| + Okadaic acid <=> S-Adenosyl-L-homocysteine|S-Adenosylhomocysteine| + H+ + Dinophysistoxin 1

16529. R24350
   S-Adenosyl-L-methionine|S-Adenosylmethionine|AdoMet|SAM| + Okadaic acid <=> S-Adenosyl-L-homocysteine|S-Adenosylhomocysteine| + Dinophysistoxin 1

16530. R23181
   S-Adenosyl-L-methionine|S-Adenosylmethionine|AdoMet|SAM| + Soyasapogenol F <=> S-Adenosyl-L-homocysteine|S-Adenosylhomocysteine| + H+ + Soyasapogenol D

16531. R25093
   S-Adenosyl-L-homocysteine|S-Adenosylhomocysteine| + Soyasapogenol D <=> S-Adenosyl-L-methionine|S-Adenosylmethionine|AdoMet|SAM| + Soyasapogenol F

16532. R26168
   5,6,7,8-Tetrahydromethanopterin|H4MPT|Tetrahydromethanopterin| + Soyasapogenol D <=> 5-Methyl-5,6,7,8-tetrahydromethanopterin|5-Methyltetrahydromethanopterin|5-Methyl-H4MPT| + Soyasapogenol F

16533. R133503
   Soyasapogenol F <=> Soyasapogenol B

16534. R13124
   NADPH + Oxygen + H+ + Soyasapogenol B <=> H2O + NADP+|NADP|Nicotinamideadenine dinucleotide phosphate|beta-Nicotinamideadenine dinucleotide phosphate|TPN|Triphosphopyridinenucleotide| + Soyasapogenol A

16535. R15265
   NADH|DPNH|Reducednicotinamide adenine dinucleotide| + Oxygen + H+ + Soyasapogenol B <=> H2O + NAD+|NAD|Nicotinamideadenine dinucleotide|DPN|Diphosphopyridinenucleotide|Nadide| + Soyasapogenol A

16536. R19945
   Oxygen + 2 H+ + Soyasapogenol B <=> H2O + Soyasapogenol A

16537. R132663
   Soyasapogenol A <=> H2O + Soyasapogenol E

16538. R129237
   H2O + Dehydrosoyasaponin I <=> alpha-L-Rhamnopyranosyl-(1->2)-beta-D-galactopyranosyl-(1->2)-beta-D-glucuronopyranoside + Soyasapogenol E

16539. R129098
   H2O + Soyasaponin I <=> Soyasapogenol B + alpha-L-Rhamnopyranosyl-(1->2)-beta-D-galactopyranosyl-(1->2)-beta-D-glucuronopyranoside

16540. R13908
   NADPH + Oxygen + H+ + 24-Hydroxy-beta-amyrin <=> H2O + NADP+|NADP|Nicotinamideadenine dinucleotide phosphate|beta-Nicotinamideadenine dinucleotide phosphate|TPN|Triphosphopyridinenucleotide| + Soyasapogenol B

16541. R1655
   NADPH + H+ + 2-Aceto-2-hydroxybutanoate <=> NADP+|NADP|Nicotinamideadenine dinucleotide phosphate|beta-Nicotinamideadenine dinucleotide phosphate|TPN|Triphosphopyridinenucleotide| + 2,3-Dihydroxy-3-methylpentanoate

16542. R10658
   Hydrogen peroxide|H2O2|Oxydol| + 2,3-Dihydroxy-3-methylpentanoate <=> 2 H2O + 3-Hydroxy-3-methyl-2-oxopentanoic acid

16543. R14231
   NADPH + Oxygen + H+ + (S)-3-Methyl-2-oxopentanoic acid <=> H2O + NADP+|NADP|Nicotinamideadenine dinucleotide phosphate|beta-Nicotinamideadenine dinucleotide phosphate|TPN|Triphosphopyridinenucleotide| + 3-Hydroxy-3-methyl-2-oxopentanoic acid

16544. R16450
   NADH|DPNH|Reducednicotinamide adenine dinucleotide| + Oxygen + H+ + (S)-3-Methyl-2-oxopentanoic acid <=> H2O + NAD+|NAD|Nicotinamideadenine dinucleotide|DPN|Diphosphopyridinenucleotide|Nadide| + 3-Hydroxy-3-methyl-2-oxopentanoic acid

16545. R11489
   NADH|DPNH|Reducednicotinamide adenine dinucleotide| + Oxygen + H+ + Makisterone A <=> H2O + NAD+|NAD|Nicotinamideadenine dinucleotide|DPN|Diphosphopyridinenucleotide|Nadide| + Formaldehyde + 20-Hydroxyecdysone

16546. R13107
   NADPH + Oxygen + H+ + Ponasterone A <=> H2O + NADP+|NADP|Nicotinamideadenine dinucleotide phosphate|beta-Nicotinamideadenine dinucleotide phosphate|TPN|Triphosphopyridinenucleotide| + 20-Hydroxyecdysone

16547. R14026
   NADPH + Oxygen + H+ + Ecdysone <=> H2O + NADP+|NADP|Nicotinamideadenine dinucleotide phosphate|beta-Nicotinamideadenine dinucleotide phosphate|TPN|Triphosphopyridinenucleotide| + 20-Hydroxyecdysone

16548. R14672
   H2O + NADP+|NADP|Nicotinamideadenine dinucleotide phosphate|beta-Nicotinamideadenine dinucleotide phosphate|TPN|Triphosphopyridinenucleotide| + Polypodine B <=> NADPH + Oxygen + H+ + 20-Hydroxyecdysone

16549. R14859
   H2O + NADP+|NADP|Nicotinamideadenine dinucleotide phosphate|beta-Nicotinamideadenine dinucleotide phosphate|TPN|Triphosphopyridinenucleotide| + 20,26-Dihydroxyecdysone <=> NADPH + Oxygen + H+ + 20-Hydroxyecdysone

16550. R15248
   NADH|DPNH|Reducednicotinamide adenine dinucleotide| + Oxygen + H+ + Ponasterone A <=> H2O + NAD+|NAD|Nicotinamideadenine dinucleotide|DPN|Diphosphopyridinenucleotide|Nadide| + 20-Hydroxyecdysone

16551. R16327
   NADH|DPNH|Reducednicotinamide adenine dinucleotide| + Oxygen + H+ + Ecdysone <=> H2O + NAD+|NAD|Nicotinamideadenine dinucleotide|DPN|Diphosphopyridinenucleotide|Nadide| + 20-Hydroxyecdysone

16552. R16867
   H2O + NAD+|NAD|Nicotinamideadenine dinucleotide|DPN|Diphosphopyridinenucleotide|Nadide| + 20,26-Dihydroxyecdysone <=> NADH|DPNH|Reducednicotinamide adenine dinucleotide| + Oxygen + H+ + 20-Hydroxyecdysone

16553. R17014
   H2O + NAD+|NAD|Nicotinamideadenine dinucleotide|DPN|Diphosphopyridinenucleotide|Nadide| + Polypodine B <=> NADH|DPNH|Reducednicotinamide adenine dinucleotide| + Oxygen + H+ + 20-Hydroxyecdysone

16554. R19935
   Oxygen + 2 H+ + Ponasterone A <=> H2O + 20-Hydroxyecdysone

16555. R20320
   Oxygen + 2 H+ + 20-Hydroxyecdysone <=> H2O + Polypodine B

16556. R20392
   Oxygen + 2 H+ + Ecdysone <=> H2O + 20-Hydroxyecdysone

16557. R21353
   Oxygen + 2 H+ + 20-Hydroxyecdysone <=> H2O + 20,26-Dihydroxyecdysone

16558. R13104
   NADPH + Oxygen + H+ + Inokosterone <=> H2O + NADP+|NADP|Nicotinamideadenine dinucleotide phosphate|beta-Nicotinamideadenine dinucleotide phosphate|TPN|Triphosphopyridinenucleotide| + 20,26-Dihydroxyecdysone

16559. R13626
   NADPH + Oxygen + H+ + 26-Hydroxyecdysone <=> H2O + NADP+|NADP|Nicotinamideadenine dinucleotide phosphate|beta-Nicotinamideadenine dinucleotide phosphate|TPN|Triphosphopyridinenucleotide| + 20,26-Dihydroxyecdysone

16560. R15245
   NADH|DPNH|Reducednicotinamide adenine dinucleotide| + Oxygen + H+ + Inokosterone <=> H2O + NAD+|NAD|Nicotinamideadenine dinucleotide|DPN|Diphosphopyridinenucleotide|Nadide| + 20,26-Dihydroxyecdysone

16561. R15965
   NADH|DPNH|Reducednicotinamide adenine dinucleotide| + Oxygen + H+ + 26-Hydroxyecdysone <=> H2O + NAD+|NAD|Nicotinamideadenine dinucleotide|DPN|Diphosphopyridinenucleotide|Nadide| + 20,26-Dihydroxyecdysone

16562. R19932
   Oxygen + 2 H+ + Inokosterone <=> H2O + 20,26-Dihydroxyecdysone

16563. R20180
   Oxygen + 2 H+ + 26-Hydroxyecdysone <=> H2O + 20,26-Dihydroxyecdysone

16564. R22056
   NADH|DPNH|Reducednicotinamide adenine dinucleotide| + H+ + 20,26-Dihydroxyecdysone <=> H2O + NAD+|NAD|Nicotinamideadenine dinucleotide|DPN|Diphosphopyridinenucleotide|Nadide| + 20-Hydroxyecdysone

16565. R23811
   S-Adenosyl-L-methionine|S-Adenosylmethionine|AdoMet|SAM| + 20-Hydroxyecdysone <=> S-Adenosyl-L-homocysteine|S-Adenosylhomocysteine| + H+ + Makisterone A

16566. R24351
   S-Adenosyl-L-methionine|S-Adenosylmethionine|AdoMet|SAM| + 20-Hydroxyecdysone <=> S-Adenosyl-L-homocysteine|S-Adenosylhomocysteine| + Makisterone A

16567. R23182
   S-Adenosyl-L-methionine|S-Adenosylmethionine|AdoMet|SAM| + p-Hydroxybenzyl alcohol <=> S-Adenosyl-L-homocysteine|S-Adenosylhomocysteine| + H+ + 1-(4'-Hydroxyphenyl)ethanol

16568. R25068
   S-Adenosyl-L-methionine|S-Adenosylmethionine|AdoMet|SAM| + p-Hydroxybenzyl alcohol <=> S-Adenosyl-L-homocysteine|S-Adenosylhomocysteine| + 1-(4'-Hydroxyphenyl)ethanol

16569. R132498
   1-(4'-Hydroxyphenyl)ethanol <=> H2O + 4-Hydroxystyrene

16570. R12784
   NADPH + Oxygen + H+ + 4-Hydroxystyrene <=> H2O + NADP+|NADP|Nicotinamideadenine dinucleotide phosphate|beta-Nicotinamideadenine dinucleotide phosphate|TPN|Triphosphopyridinenucleotide| + 3,4-Dihydroxystyrene

16571. R14897
   NADH|DPNH|Reducednicotinamide adenine dinucleotide| + Oxygen + H+ + 4-Hydroxystyrene <=> H2O + NAD+|NAD|Nicotinamideadenine dinucleotide|DPN|Diphosphopyridinenucleotide|Nadide| + 3,4-Dihydroxystyrene

16572. R11492
   NADH|DPNH|Reducednicotinamide adenine dinucleotide| + Oxygen + H+ + Acutumine <=> H2O + NAD+|NAD|Nicotinamideadenine dinucleotide|DPN|Diphosphopyridinenucleotide|Nadide| + Formaldehyde + Acutumidine

16573. R11493
   NADH|DPNH|Reducednicotinamide adenine dinucleotide| + Oxygen + H+ + Magnocurarine <=> H2O + NAD+|NAD|Nicotinamideadenine dinucleotide|DPN|Diphosphopyridinenucleotide|Nadide| + Formaldehyde + (S)-N-Methylcoclaurine

16574. R11498
   NADH|DPNH|Reducednicotinamide adenine dinucleotide| + Oxygen + H+ + Gentamicin X2 <=> H2O + NAD+|NAD|Nicotinamideadenine dinucleotide|DPN|Diphosphopyridinenucleotide|Nadide| + Formaldehyde + Gentamicin A

16575. R23735
   S-Adenosyl-L-methionine|S-Adenosylmethionine|AdoMet|SAM| + Gentamicin A <=> S-Adenosyl-L-homocysteine|S-Adenosylhomocysteine| + H+ + Gentamicin X2

16576. R23196
   S-Adenosyl-L-methionine|S-Adenosylmethionine|AdoMet|SAM| + Gentamicin X2 <=> S-Adenosyl-L-homocysteine|S-Adenosylhomocysteine| + H+ + Antibiotic G-418

16577. R25115
   S-Adenosyl-L-methionine|S-Adenosylmethionine|AdoMet|SAM| + Gentamicin X2 <=> S-Adenosyl-L-homocysteine|S-Adenosylhomocysteine| + Antibiotic G-418

16578. R23183
   S-Adenosyl-L-methionine|S-Adenosylmethionine|AdoMet|SAM| + Ophiopogonone A <=> S-Adenosyl-L-homocysteine|S-Adenosylhomocysteine| + H+ + Methylophiopogonone A

16579. R25069
   S-Adenosyl-L-methionine|S-Adenosylmethionine|AdoMet|SAM| + Ophiopogonone A <=> S-Adenosyl-L-homocysteine|S-Adenosylhomocysteine| + Methylophiopogonone A

16580. R26805
   5,10-Methylenetetrahydrofolate + Ophiopogonone A <=> Dihydrofolate + Methylophiopogonone A

16581. R26994
   5,10-Methylenetetrahydromethanopterin + Ophiopogonone A <=> 7,8-Dihydromethanopterin + Methylophiopogonone A

16582. R26988
   5,10-Methylenetetrahydromethanopterin + Iminoglycine <=> 7,8-Dihydromethanopterin + 2-Iminopropanoate

16583. R24979
   S-Adenosyl-L-methionine|S-Adenosylmethionine|AdoMet|SAM| + Iminoglycine <=> S-Adenosyl-L-homocysteine|S-Adenosylhomocysteine| + 2-Iminopropanoate

16584. R26799
   5,10-Methylenetetrahydrofolate + Iminoglycine <=> Dihydrofolate + 2-Iminopropanoate

16585. R131640
   Iminoaspartate <=> CO2 + 2-Iminopropanoate

16586. R132180
   (4S,5R)-4,5,6-Trihydroxy-2-iminohexanoate <=> D-Glyceraldehyde + 2-Iminopropanoate

16587. R132577
   L-Serine <=> H2O + 2-Iminopropanoate

16588. R12033
   Oxygen + 2-Oxopimelate + (R)-2,3-Dihydroxypropane-1-sulfonate <=> CO2 + Sulfite + D-Glyceraldehyde + Adipate

16589. R12165
   Oxygen + Taurine + 2-Oxopimelate <=> CO2 + Sulfite + Adipate + Aminoacetaldehyde

16590. R12231
   Oxygen + L-Cysteate + 2-Oxopimelate <=> CO2 + Sulfite + Adipate + 2-Aminomalonate semialdehyde

16591. R12363
   Oxygen + 3-Aminopropanesulfonate + 2-Oxopimelate <=> CO2 + Sulfite + 3-Aminopropanal + Adipate

16592. R7723
   H2O + NADP+|NADP|Nicotinamideadenine dinucleotide phosphate|beta-Nicotinamideadenine dinucleotide phosphate|TPN|Triphosphopyridinenucleotide| + 1,3-Diaminopropane <=> NADPH + Ammonia + H+ + 3-Aminopropanal

16593. R7769
   H2O + NADP+|NADP|Nicotinamideadenine dinucleotide phosphate|beta-Nicotinamideadenine dinucleotide phosphate|TPN|Triphosphopyridinenucleotide| + N1-Acetylspermine <=> NADPH + H+ + N1-Acetylspermidine + 3-Aminopropanal

16594. R9925
   FADH2 + 3-Aminopropanal + Glutathionylspermidine <=> H2O + FAD + Glutathionylspermine

16595. R45963
   S-Adenosylmethioninamine + Glutathionylspermidine <=> H+ + 5'-Methylthioadenosine + Glutathionylspermine

16596. R129685
   H2O + Glutathionylspermine <=> Glutathione + Spermine

16597. R3157
   NADP+|NADP|Nicotinamideadenine dinucleotide phosphate|beta-Nicotinamideadenine dinucleotide phosphate|TPN|Triphosphopyridinenucleotide| + Glutathione + (S)-Lactaldehyde <=> NADPH + (R)-S-Lactoylglutathione

16598. R28037
   CoA|CoenzymeA|CoA-SH| + (R)-S-Lactoylglutathione <=> Glutathione + Lactoyl-CoA

16599. R10891
   Hydrogen peroxide|H2O2|Oxydol| + Glutathione + L-Cysteine <=> 2 H2O + S-Glutathionyl-L-cysteine

16600. R129488
   H2O + S-Glutathionyl-L-cysteine <=> L-Serine + S-Sulfanylglutathione

16601. R132961
   Indole + S-Glutathionyl-L-cysteine <=> L-Tryptophan + S-Sulfanylglutathione

16602. R132983
   L-Histidine + S-Sulfanylglutathione <=> Imidazole + S-Glutathionyl-L-cysteine

16603. R41319
   CoA|CoenzymeA|CoA-SH| + N-Acetylimidazole <=> Acetyl-CoA|Acetylcoenzyme A| + Imidazole

16604. R41465
   CoA|CoenzymeA|CoA-SH| + 1-(1-Oxopropyl)-1H-imidazole <=> Propanoyl-CoA + Imidazole

16605. R41676
   S-Acetyldihydrolipoamide + Imidazole <=> Dihydrolipoamide + N-Acetylimidazole

16606. R23806
   S-Adenosyl-L-methionine|S-Adenosylmethionine|AdoMet|SAM| + N-Acetylimidazole <=> S-Adenosyl-L-homocysteine|S-Adenosylhomocysteine| + H+ + 1-(1-Oxopropyl)-1H-imidazole

16607. R23184
   S-Adenosyl-L-methionine|S-Adenosylmethionine|AdoMet|SAM| + Ophiopogonone B <=> S-Adenosyl-L-homocysteine|S-Adenosylhomocysteine| + H+ + Methylophiopogonone B

16608. R25070
   S-Adenosyl-L-methionine|S-Adenosylmethionine|AdoMet|SAM| + Ophiopogonone B <=> S-Adenosyl-L-homocysteine|S-Adenosylhomocysteine| + Methylophiopogonone B

16609. R26806
   5,10-Methylenetetrahydrofolate + Ophiopogonone B <=> Dihydrofolate + Methylophiopogonone B

16610. R26995
   5,10-Methylenetetrahydromethanopterin + Ophiopogonone B <=> 7,8-Dihydromethanopterin + Methylophiopogonone B

16611. R26991
   5,10-Methylenetetrahydromethanopterin + Cobalt-precorrin 7 <=> 7,8-Dihydromethanopterin + Cobalt-precorrin 8

16612. R26992
   5,10-Methylenetetrahydromethanopterin + 3,4-Dihydroxybenzaldehyde <=> 7,8-Dihydromethanopterin + 3',4'-Dihydroxyacetophenone

16613. R26993
   5,10-Methylenetetrahydromethanopterin + tRNA cytosine <=> tRNA containing 5-methylcytosine + 7,8-Dihydromethanopterin

16614. R25100
   S-Adenosyl-L-methionine|S-Adenosylmethionine|AdoMet|SAM| + tRNA cytosine <=> S-Adenosyl-L-homocysteine|S-Adenosylhomocysteine| + tRNA containing 5-methylcytosine

16615. R23185
   S-Adenosyl-L-methionine|S-Adenosylmethionine|AdoMet|SAM| + Coryneine <=> S-Adenosyl-L-homocysteine|S-Adenosylhomocysteine| + H+ + Salicifoline

16616. R25110
   S-Adenosyl-L-homocysteine|S-Adenosylhomocysteine| + Salicifoline <=> S-Adenosyl-L-methionine|S-Adenosylmethionine|AdoMet|SAM| + Coryneine

16617. R13341
   NADPH + Oxygen + H+ + Candicine <=> H2O + NADP+|NADP|Nicotinamideadenine dinucleotide phosphate|beta-Nicotinamideadenine dinucleotide phosphate|TPN|Triphosphopyridinenucleotide| + Coryneine

16618. R15486
   NADH|DPNH|Reducednicotinamide adenine dinucleotide| + Oxygen + H+ + Candicine <=> H2O + NAD+|NAD|Nicotinamideadenine dinucleotide|DPN|Diphosphopyridinenucleotide|Nadide| + Coryneine

16619. R26199
   5,6,7,8-Tetrahydromethanopterin|H4MPT|Tetrahydromethanopterin| + Salicifoline <=> 5-Methyl-5,6,7,8-tetrahydromethanopterin|5-Methyltetrahydromethanopterin|5-Methyl-H4MPT| + Coryneine

16620. R25905
   5,6,7,8-Tetrahydromethanopterin|H4MPT|Tetrahydromethanopterin| + 1-Methyl-6-(1,2,3,4-tetrahydro-6-methoxy-2-naphthyl)-2(1H)-pyridone <=> 5-Methyl-5,6,7,8-tetrahydromethanopterin|5-Methyltetrahydromethanopterin|5-Methyl-H4MPT| + 1-Methyl-6-(1,2,3,4-tetrahydro-6-hydroxy-2-naphthyl)-2(1H)-pyridone

16621. R25284
   S-Adenosyl-L-homocysteine|S-Adenosylhomocysteine| + 1-Methyl-6-(1,2,3,4-tetrahydro-6-methoxy-2-naphthyl)-2(1H)-pyridone <=> S-Adenosyl-L-methionine|S-Adenosylmethionine|AdoMet|SAM| + 1-Methyl-6-(1,2,3,4-tetrahydro-6-hydroxy-2-naphthyl)-2(1H)-pyridone

16622. R23187
   S-Adenosyl-L-methionine|S-Adenosylmethionine|AdoMet|SAM| + 2-Polyprenyl-6-hydroxyphenol <=> S-Adenosyl-L-homocysteine|S-Adenosylhomocysteine| + H+ + 2-Polyprenyl-6-methoxyphenol

16623. R26207
   5,6,7,8-Tetrahydromethanopterin|H4MPT|Tetrahydromethanopterin| + 2-Polyprenyl-6-methoxyphenol <=> 5-Methyl-5,6,7,8-tetrahydromethanopterin|5-Methyltetrahydromethanopterin|5-Methyl-H4MPT| + 2-Polyprenyl-6-hydroxyphenol

16624. R12803
   NADPH + Oxygen + H+ + 2-Polyprenylphenol <=> H2O + NADP+|NADP|Nicotinamideadenine dinucleotide phosphate|beta-Nicotinamideadenine dinucleotide phosphate|TPN|Triphosphopyridinenucleotide| + 2-Polyprenyl-6-hydroxyphenol

16625. R14918
   NADH|DPNH|Reducednicotinamide adenine dinucleotide| + Oxygen + H+ + 2-Polyprenylphenol <=> H2O + NAD+|NAD|Nicotinamideadenine dinucleotide|DPN|Diphosphopyridinenucleotide|Nadide| + 2-Polyprenyl-6-hydroxyphenol

16626. R131772
   3-Polyprenyl-4,5-dihydroxybenzoate <=> CO2 + 2-Polyprenyl-6-hydroxyphenol

16627. R11499
   NADH|DPNH|Reducednicotinamide adenine dinucleotide| + Oxygen + H+ + (2S)-Ethylmalonyl-CoA <=> H2O + NAD+|NAD|Nicotinamideadenine dinucleotide|DPN|Diphosphopyridinenucleotide|Nadide| + Malonyl-CoA + Acetaldehyde

16628. R11502
   NADH|DPNH|Reducednicotinamide adenine dinucleotide| + Oxygen + H+ + Lavandulyl diphosphate <=> H2O + NAD+|NAD|Nicotinamideadenine dinucleotide|DPN|Diphosphopyridinenucleotide|Nadide| + Isopentenyl diphosphate + 3-Methyl-2-butenal

16629. R45996
   Isopentenyl diphosphate + all-trans-Hexaprenyl diphosphate <=> Diphosphate + all-trans-Heptaprenyl diphosphate

16630. R46000
   Isopentenyl diphosphate + all-trans-Heptaprenyl diphosphate <=> Diphosphate + all-trans-Octaprenyl diphosphate

16631. R45999
   Isopentenyl diphosphate + all-trans-Octaprenyl diphosphate <=> Diphosphate + all-trans-Nonaprenyl diphosphate

16632. R46007
   all-trans-Nonaprenyl diphosphate + Isopentenyl phosphate <=> Diphosphate + Decaprenol phosphate

16633. R46040
   D-Glucose + beta-D-Mannosylphosphodecaprenol <=> Cellobiose + Decaprenol phosphate

16634. R29530
   Methanol + Acetyl-maltose <=> Cellobiose + Methyl acetate

16635. R29088
   Choline + Methyl acetate <=> Methanol + Acetylcholine

16636. R19590
   2 NADPH + Oxygen + H+ + 5-Methoxytryptamine <=> H2O + 2 NADP+|NADP|Nicotinamideadenine dinucleotide phosphate|beta-Nicotinamideadenine dinucleotide phosphate|TPN|Triphosphopyridinenucleotide| + Methanol + Serotonin

16637. R19591
   2 NADPH + Oxygen + H+ + 5-Methoxyindoleacetate <=> H2O + 2 NADP+|NADP|Nicotinamideadenine dinucleotide phosphate|beta-Nicotinamideadenine dinucleotide phosphate|TPN|Triphosphopyridinenucleotide| + Methanol + 5-Hydroxyindoleacetate

16638. R19595
   2 NADPH + Oxygen + H+ + 2-Hexaprenyl-6-methoxyphenol <=> H2O + 2 NADP+|NADP|Nicotinamideadenine dinucleotide phosphate|beta-Nicotinamideadenine dinucleotide phosphate|TPN|Triphosphopyridinenucleotide| + Methanol + 2-Hexaprenyl-6-hydroxyphenol

16639. R19596
   2 NADPH + Oxygen + H+ + 2-Octaprenyl-6-methoxyphenol <=> H2O + 2 NADP+|NADP|Nicotinamideadenine dinucleotide phosphate|beta-Nicotinamideadenine dinucleotide phosphate|TPN|Triphosphopyridinenucleotide| + Methanol + 2-Octaprenyl-6-hydroxyphenol

16640. R19598
   2 NADPH + Oxygen + H+ + 8-Methoxykynurenate <=> H2O + 2 NADP+|NADP|Nicotinamideadenine dinucleotide phosphate|beta-Nicotinamideadenine dinucleotide phosphate|TPN|Triphosphopyridinenucleotide| + Methanol + Xanthurenic acid

16641. R19599
   2 NADPH + Oxygen + H+ + 3-Methoxyanthranilate <=> H2O + 2 NADP+|NADP|Nicotinamideadenine dinucleotide phosphate|beta-Nicotinamideadenine dinucleotide phosphate|TPN|Triphosphopyridinenucleotide| + Methanol + 3-Hydroxyanthranilate

16642. R19605
   2 NADPH + Oxygen + H+ + 3-Methoxyapigenin <=> H2O + 2 NADP+|NADP|Nicotinamideadenine dinucleotide phosphate|beta-Nicotinamideadenine dinucleotide phosphate|TPN|Triphosphopyridinenucleotide| + Methanol + Kaempferol

16643. R19624
   2 NADPH + Oxygen + H+ + Deoxyloganin <=> H2O + 2 NADP+|NADP|Nicotinamideadenine dinucleotide phosphate|beta-Nicotinamideadenine dinucleotide phosphate|TPN|Triphosphopyridinenucleotide| + Methanol + 7-Deoxyloganate

16644. R19625
   2 NADPH + Oxygen + H+ + (S)-Coclaurine <=> H2O + 2 NADP+|NADP|Nicotinamideadenine dinucleotide phosphate|beta-Nicotinamideadenine dinucleotide phosphate|TPN|Triphosphopyridinenucleotide| + Methanol + (S)-Norcoclaurine

16645. R19627
   2 NADPH + Oxygen + H+ + Thebaine <=> H2O + 2 NADP+|NADP|Nicotinamideadenine dinucleotide phosphate|beta-Nicotinamideadenine dinucleotide phosphate|TPN|Triphosphopyridinenucleotide| + Methanol + Oripavine

16646. R19654
   2 NADPH + Oxygen + H+ + Methyl cinnamate <=> H2O + 2 NADP+|NADP|Nicotinamideadenine dinucleotide phosphate|beta-Nicotinamideadenine dinucleotide phosphate|TPN|Triphosphopyridinenucleotide| + Methanol + trans-Cinnamate

16647. R19672
   2 NADPH + Oxygen + H+ + (R)-Norreticuline <=> H2O + 2 NADP+|NADP|Nicotinamideadenine dinucleotide phosphate|beta-Nicotinamideadenine dinucleotide phosphate|TPN|Triphosphopyridinenucleotide| + Methanol + 6-O-Methylnorlaudanosoline

16648. R19673
   2 NADPH + Oxygen + H+ + Quinine <=> H2O + 2 NADP+|NADP|Nicotinamideadenine dinucleotide phosphate|beta-Nicotinamideadenine dinucleotide phosphate|TPN|Triphosphopyridinenucleotide| + Methanol + Cupreine

16649. R19676
   2 NADPH + Oxygen + H+ + Harmaline <=> H2O + 2 NADP+|NADP|Nicotinamideadenine dinucleotide phosphate|beta-Nicotinamideadenine dinucleotide phosphate|TPN|Triphosphopyridinenucleotide| + Methanol + Harmalol

16650. R19708
   2 NADPH + Oxygen + H+ + Vanillate <=> H2O + 2 NADP+|NADP|Nicotinamideadenine dinucleotide phosphate|beta-Nicotinamideadenine dinucleotide phosphate|TPN|Triphosphopyridinenucleotide| + Methanol + 3,4-Dihydroxybenzoate

16651. R19713
   2 NADPH + Oxygen + H+ + 11-O-Demethyl-7-methoxypradinone II <=> H2O + 2 NADP+|NADP|Nicotinamideadenine dinucleotide phosphate|beta-Nicotinamideadenine dinucleotide phosphate|TPN|Triphosphopyridinenucleotide| + Methanol + 11-O-Demethylpradinone II

16652. R19714
   2 NADPH + Oxygen + H+ + Pradimicinone I <=> H2O + 2 NADP+|NADP|Nicotinamideadenine dinucleotide phosphate|beta-Nicotinamideadenine dinucleotide phosphate|TPN|Triphosphopyridinenucleotide| + Methanol + 11-O-Demethylpradimicinone I

16653. R19715
   2 NADPH + Oxygen + H+ + 11-O-Demethyl-7-methoxypradimicinone II <=> H2O + 2 NADP+|NADP|Nicotinamideadenine dinucleotide phosphate|beta-Nicotinamideadenine dinucleotide phosphate|TPN|Triphosphopyridinenucleotide| + Methanol + 11-O-Demethylpradimicinone II

16654. R19716
   2 NADPH + Oxygen + H+ + Pradimicinone II <=> H2O + 2 NADP+|NADP|Nicotinamideadenine dinucleotide phosphate|beta-Nicotinamideadenine dinucleotide phosphate|TPN|Triphosphopyridinenucleotide| + Methanol + 11-O-Demethylpradimicinone II

16655. R19717
   2 NADPH + Oxygen + H+ + 7-Methoxypradimicinone II <=> H2O + 2 NADP+|NADP|Nicotinamideadenine dinucleotide phosphate|beta-Nicotinamideadenine dinucleotide phosphate|TPN|Triphosphopyridinenucleotide| + Methanol + Pradimicinone II

16656. R19718
   2 NADPH + Oxygen + H+ + 7-Methoxypradimicinone II <=> H2O + 2 NADP+|NADP|Nicotinamideadenine dinucleotide phosphate|beta-Nicotinamideadenine dinucleotide phosphate|TPN|Triphosphopyridinenucleotide| + Methanol + 11-O-Demethyl-7-methoxypradimicinone II

16657. R19719
   2 NADPH + Oxygen + H+ + Aflatoxin B1 <=> H2O + 2 NADP+|NADP|Nicotinamideadenine dinucleotide phosphate|beta-Nicotinamideadenine dinucleotide phosphate|TPN|Triphosphopyridinenucleotide| + Methanol + Aflatoxin P1

16658. R19724
   2 NADPH + Oxygen + H+ + Dextromethorphan <=> H2O + 2 NADP+|NADP|Nicotinamideadenine dinucleotide phosphate|beta-Nicotinamideadenine dinucleotide phosphate|TPN|Triphosphopyridinenucleotide| + Methanol + Levorphanol

16659. R19730
   2 NADPH + Oxygen + 2 H+ + Nitromethane <=> H2O + 2 NADP+|NADP|Nicotinamideadenine dinucleotide phosphate|beta-Nicotinamideadenine dinucleotide phosphate|TPN|Triphosphopyridinenucleotide| + Nitrite + Methanol

16660. R23256
   S-Adenosyl-L-methionine|S-Adenosylmethionine|AdoMet|SAM| + Copper hydroxide <=> H2O + S-Adenosyl-L-homocysteine|S-Adenosylhomocysteine| + H+ + Methanol

16661. R23462
   S-Adenosyl-L-methionine|S-Adenosylmethionine|AdoMet|SAM| + Methanol <=> S-Adenosyl-L-homocysteine|S-Adenosylhomocysteine| + H+ + Ethanol

16662. R23188
   S-Adenosyl-L-methionine|S-Adenosylmethionine|AdoMet|SAM| + 3-Polyprenyl-4,5-dihydroxybenzoate <=> S-Adenosyl-L-homocysteine|S-Adenosylhomocysteine| + H+ + 3-Polyprenyl-4-hydroxy-5-methoxybenzoate

16663. R26208
   5,6,7,8-Tetrahydromethanopterin|H4MPT|Tetrahydromethanopterin| + 3-Polyprenyl-4-hydroxy-5-methoxybenzoate <=> 5-Methyl-5,6,7,8-tetrahydromethanopterin|5-Methyltetrahydromethanopterin|5-Methyl-H4MPT| + 3-Polyprenyl-4,5-dihydroxybenzoate

16664. R12809
   NADPH + Oxygen + H+ + 4-Hydroxy-3-polyprenylbenzoate <=> H2O + NADP+|NADP|Nicotinamideadenine dinucleotide phosphate|beta-Nicotinamideadenine dinucleotide phosphate|TPN|Triphosphopyridinenucleotide| + 3-Polyprenyl-4,5-dihydroxybenzoate

16665. R14869
   NADH|DPNH|Reducednicotinamide adenine dinucleotide| + Oxygen + H+ + 4-Hydroxy-3-polyprenylbenzoate <=> H2O + NAD+|NAD|Nicotinamideadenine dinucleotide|DPN|Diphosphopyridinenucleotide|Nadide| + 3-Polyprenyl-4,5-dihydroxybenzoate

16666. R47296
   3,4-Dihydroxybenzoate + Geranyl diphosphate <=> Diphosphate + 3-Polyprenyl-4,5-dihydroxybenzoate

16667. R11503
   NADH|DPNH|Reducednicotinamide adenine dinucleotide| + Oxygen + H+ + Vitamin D4 <=> H2O + NAD+|NAD|Nicotinamideadenine dinucleotide|DPN|Diphosphopyridinenucleotide|Nadide| + Formaldehyde + Vitamin D3

16668. R11504
   NADH|DPNH|Reducednicotinamide adenine dinucleotide| + Oxygen + H+ + Vitamin D5 <=> H2O + NAD+|NAD|Nicotinamideadenine dinucleotide|DPN|Diphosphopyridinenucleotide|Nadide| + Acetaldehyde + Vitamin D3

16669. R11505
   NADH|DPNH|Reducednicotinamide adenine dinucleotide| + Oxygen + H+ + Anhydrochlortetracycline <=> H2O + NAD+|NAD|Nicotinamideadenine dinucleotide|DPN|Diphosphopyridinenucleotide|Nadide| + Dimethylamine + 4-Ketoanhydrochlortetracycline

16670. R11506
   NADH|DPNH|Reducednicotinamide adenine dinucleotide| + Oxygen + H+ + 2-Chloro-5-methylmaleylacetate <=> H2O + NAD+|NAD|Nicotinamideadenine dinucleotide|DPN|Diphosphopyridinenucleotide|Nadide| + Formaldehyde + 2-Chloromaleylacetate

16671. R11508
   NADH|DPNH|Reducednicotinamide adenine dinucleotide| + Oxygen + H+ + 2-Methyl-3-oxoadipate <=> H2O + NAD+|NAD|Nicotinamideadenine dinucleotide|DPN|Diphosphopyridinenucleotide|Nadide| + Formaldehyde + 3-Oxoadipate

16672. R11509
   NADH|DPNH|Reducednicotinamide adenine dinucleotide| + Oxygen + H+ + 4-Methyl-3-oxoadipate <=> H2O + NAD+|NAD|Nicotinamideadenine dinucleotide|DPN|Diphosphopyridinenucleotide|Nadide| + Formaldehyde + 3-Oxoadipate

16673. R11513
   NADH|DPNH|Reducednicotinamide adenine dinucleotide| + Oxygen + H+ + (2S)-Methylsuccinyl-CoA <=> H2O + NAD+|NAD|Nicotinamideadenine dinucleotide|DPN|Diphosphopyridinenucleotide|Nadide| + Formaldehyde + Succinyl-CoA

16674. R11515
   NADH|DPNH|Reducednicotinamide adenine dinucleotide| + Oxygen + H+ + Stearyltrimethylammonium chloride <=> H2O + NAD+|NAD|Nicotinamideadenine dinucleotide|DPN|Diphosphopyridinenucleotide|Nadide| + Trimethylamine + Octadecanal

16675. R14484
   NADPH + Oxygen + H+ + Octadecanal <=> H2O + NADP+|NADP|Nicotinamideadenine dinucleotide phosphate|beta-Nicotinamideadenine dinucleotide phosphate|TPN|Triphosphopyridinenucleotide| + Octadecanoic acid

16676. R9596
   Oxygen + Octadecanoic acid <=> Hydrogen peroxide|H2O2|Oxydol| + (11E)-Octadecenoic acid

16677. R9247
   Oxygen + Hydrochlorothiazide <=> Hydrogen peroxide|H2O2|Oxydol| + Chlorothiazide

16678. R9249
   Oxygen + Medroxyprogesterone <=> Hydrogen peroxide|H2O2|Oxydol| + Megestrol

16679. R9251
   Oxygen + Valproic acid <=> Hydrogen peroxide|H2O2|Oxydol| + 2-n-Propyl-3-pentenoic acid

16680. R21387
   NADH|DPNH|Reducednicotinamide adenine dinucleotide| + Oxygen + H+ + Valproic acid <=> 2 H2O + NAD+|NAD|Nicotinamideadenine dinucleotide|DPN|Diphosphopyridinenucleotide|Nadide| + 2-n-Propyl-3-pentenoic acid

16681. R132536
   H2O + 2-n-Propyl-3-pentenoic acid <=> 4-Hydroxyvalproic acid

16682. R15097
   NADH|DPNH|Reducednicotinamide adenine dinucleotide| + Oxygen + H+ + Valproic acid <=> H2O + NAD+|NAD|Nicotinamideadenine dinucleotide|DPN|Diphosphopyridinenucleotide|Nadide| + 4-Hydroxyvalproic acid

16683. R19869
   Oxygen + 2 H+ + Valproic acid <=> H2O + 4-Hydroxyvalproic acid

16684. R132537
   H2O + 2-n-Propyl-4-pentenoic acid <=> 4-Hydroxyvalproic acid

16685. R11518
   NADH|DPNH|Reducednicotinamide adenine dinucleotide| + Oxygen + H+ + Terbumeton <=> H2O + NAD+|NAD|Nicotinamideadenine dinucleotide|DPN|Diphosphopyridinenucleotide|Nadide| + Formaldehyde + Atraton

16686. R23274
   S-Adenosyl-L-methionine|S-Adenosylmethionine|AdoMet|SAM| + Atraton <=> S-Adenosyl-L-homocysteine|S-Adenosylhomocysteine| + H+ + Terbumeton

16687. R24362
   S-Adenosyl-L-methionine|S-Adenosylmethionine|AdoMet|SAM| + Atraton <=> S-Adenosyl-L-homocysteine|S-Adenosylhomocysteine| + Terbumeton

16688. R23189
   S-Adenosyl-L-methionine|S-Adenosylmethionine|AdoMet|SAM| + 2-Polyprenyl-6-methoxy-1,4-benzoquinone <=> S-Adenosyl-L-homocysteine|S-Adenosylhomocysteine| + H+ + 2-Polyprenyl-3-methyl-6-methoxy-1,4-benzoquinone

16689. R16045
   NADH|DPNH|Reducednicotinamide adenine dinucleotide| + Oxygen + H+ + 2-Polyprenyl-3-methyl-6-methoxy-1,4-benzoquinone <=> H2O + NAD+|NAD|Nicotinamideadenine dinucleotide|DPN|Diphosphopyridinenucleotide|Nadide| + 2-Polyprenyl-3-methyl-5-hydroxy-6-methoxy-1,4-benzoquinone

16690. R23190
   S-Adenosyl-L-methionine|S-Adenosylmethionine|AdoMet|SAM| + 2-Polyprenyl-3-methyl-5-hydroxy-6-methoxy-1,4-benzoquinone <=> S-Adenosyl-L-homocysteine|S-Adenosylhomocysteine| + H+ + Ubiquinone

16691. R23194
   S-Adenosyl-L-methionine|S-Adenosylmethionine|AdoMet|SAM| + Norrubrofusarin <=> S-Adenosyl-L-homocysteine|S-Adenosylhomocysteine| + H+ + Rubrofusarin

16692. R23197
   S-Adenosyl-L-methionine|S-Adenosylmethionine|AdoMet|SAM| + Antibiotic JI-20A <=> S-Adenosyl-L-homocysteine|S-Adenosylhomocysteine| + H+ + Antibiotic JI-20B

16693. R25072
   S-Adenosyl-L-methionine|S-Adenosylmethionine|AdoMet|SAM| + Antibiotic JI-20A <=> S-Adenosyl-L-homocysteine|S-Adenosylhomocysteine| + Antibiotic JI-20B

16694. R23199
   S-Adenosyl-L-methionine|S-Adenosylmethionine|AdoMet|SAM| + Sannamycin A <=> S-Adenosyl-L-homocysteine|S-Adenosylhomocysteine| + H+ + Istamycin C

16695. R25077
   S-Adenosyl-L-methionine|S-Adenosylmethionine|AdoMet|SAM| + Sannamycin A <=> S-Adenosyl-L-homocysteine|S-Adenosylhomocysteine| + Istamycin C

16696. R27115
   10-Formyltetrahydrofolate + Istamycin C <=> Tetrahydrofolate + Istamycin C1

16697. R23224
   S-Adenosyl-L-methionine|S-Adenosylmethionine|AdoMet|SAM| + Istamycin A1 <=> S-Adenosyl-L-homocysteine|S-Adenosylhomocysteine| + H+ + Istamycin C1

16698. R25131
   S-Adenosyl-L-methionine|S-Adenosylmethionine|AdoMet|SAM| + Istamycin A1 <=> S-Adenosyl-L-homocysteine|S-Adenosylhomocysteine| + Istamycin C1

16699. R27173
   5-Formyl-5,6,7,8-tetrahydromethanopterin + Istamycin C <=> 5,6,7,8-Tetrahydromethanopterin|H4MPT|Tetrahydromethanopterin| + Istamycin C1

16700. R25907
   5,6,7,8-Tetrahydromethanopterin|H4MPT|Tetrahydromethanopterin| + Gardenin B <=> 5-Methyl-5,6,7,8-tetrahydromethanopterin|5-Methyltetrahydromethanopterin|5-Methyl-H4MPT| + Xanthomicrol

16701. R25473
   S-Adenosyl-L-homocysteine|S-Adenosylhomocysteine| + Gardenin B <=> S-Adenosyl-L-methionine|S-Adenosylmethionine|AdoMet|SAM| + Xanthomicrol

16702. R23202
   S-Adenosyl-L-methionine|S-Adenosylmethionine|AdoMet|SAM| + Undecanoic acid <=> S-Adenosyl-L-homocysteine|S-Adenosylhomocysteine| + H+ + Dodecanoic acid

16703. R23203
   S-Adenosyl-L-methionine|S-Adenosylmethionine|AdoMet|SAM| + 1-(3,4-Dihydroxyphenyl)-1-decene-3,5-dione <=> S-Adenosyl-L-homocysteine|S-Adenosylhomocysteine| + H+ + 1-Dehydro-[6]-gingerdione

16704. R26197
   5,6,7,8-Tetrahydromethanopterin|H4MPT|Tetrahydromethanopterin| + 1-Dehydro-[6]-gingerdione <=> 5-Methyl-5,6,7,8-tetrahydromethanopterin|5-Methyltetrahydromethanopterin|5-Methyl-H4MPT| + 1-(3,4-Dihydroxyphenyl)-1-decene-3,5-dione

16705. R13827
   NADPH + Oxygen + H+ + 1-(4-Hydroxyphenyl)-1-decene-3,5-dione <=> H2O + NADP+|NADP|Nicotinamideadenine dinucleotide phosphate|beta-Nicotinamideadenine dinucleotide phosphate|TPN|Triphosphopyridinenucleotide| + 1-(3,4-Dihydroxyphenyl)-1-decene-3,5-dione

16706. R16056
   NADH|DPNH|Reducednicotinamide adenine dinucleotide| + Oxygen + H+ + 1-(4-Hydroxyphenyl)-1-decene-3,5-dione <=> H2O + NAD+|NAD|Nicotinamideadenine dinucleotide|DPN|Diphosphopyridinenucleotide|Nadide| + 1-(3,4-Dihydroxyphenyl)-1-decene-3,5-dione

16707. R20899
   Oxygen + Tetrahydrobiopterin + 1-(4-Hydroxyphenyl)-1-decene-3,5-dione <=> 4a-Hydroxytetrahydrobiopterin + 1-(3,4-Dihydroxyphenyl)-1-decene-3,5-dione

16708. R20852
   Oxygen + Tetrahydrobiopterin + 8-Hydroxy-2-chlorodibenzofuran <=> 8-Chloro-2,7-dibenzofurandiol + 4a-Hydroxytetrahydrobiopterin

16709. R13605
   NADPH + Oxygen + H+ + 8-Hydroxy-2-chlorodibenzofuran <=> H2O + NADP+|NADP|Nicotinamideadenine dinucleotide phosphate|beta-Nicotinamideadenine dinucleotide phosphate|TPN|Triphosphopyridinenucleotide| + 8-Chloro-2,7-dibenzofurandiol

16710. R15830
   NADH|DPNH|Reducednicotinamide adenine dinucleotide| + Oxygen + H+ + 8-Hydroxy-2-chlorodibenzofuran <=> H2O + NAD+|NAD|Nicotinamideadenine dinucleotide|DPN|Diphosphopyridinenucleotide|Nadide| + 8-Chloro-2,7-dibenzofurandiol